MetaCyc:jasmonic acid biosynthesis in an organism or community that the file does not name
Subsystem of Model Exported from COBRA Toolbox (emilpaulitz/PCM), a genome-scale metabolic model of an organism or community that the file does not name. It holds 8 reactions and 8 genes.

- O2, oxygen [chloroplast] + [FA0101] FA 18:3(9Z,12Z,15Z) [chloroplastMembrane] => [FA0200] FA 18:3;O2 [(9Z,11E,15Z)-(13S)-Hydroperoxyoctadeca-9,11,15-trienoate] [chloroplastMembrane]. 13-lipoperoxidase (EC 1.13.11.12), encoded by ATBay_0_1G60530. KEGG R07869.
- [FA0200] FA 18:3;O2 [(9Z,11E,15Z)-(13S)-Hydroperoxyoctadeca-9,11,15-trienoate] [chloroplastMembrane] => [FA0200] FA 18:4;O [(9Z)-(13S)-12,13-Epoxyoctadeca-9,11,15-trienoate] [chloroplastMembrane] + H2O, water [chloroplast]. Allene oxide synthase (EC 4.2.1.92), encoded by ATBay_0_1G22280. KEGG R07863.
- [FA0200] FA 18:4;O [(9Z)-(13S)-12,13-Epoxyoctadeca-9,11,15-trienoate] => [FA0201] FA 18:4;O [(15Z)-12-Oxophyto-10,15-dienoate] in the chloroplastMembrane. Allene oxide cyclase (EC 5.3.99.6), encoded by ATBay_0_3G34810. KEGG R03402.
- [FA0200] FA 18:4;O [(9Z)-(13S)-12,13-Epoxyoctadeca-9,11,15-trienoate] => [FA0201] FA 18:4;O [(15Z)-12-Oxophyto-10,15-dienoate] in the chloroplastMembrane. Allene oxide cyclase (EC 5.3.99.6), encoded by ATBay_0_3G34820. KEGG R03402.
- [FA0200] FA 18:4;O [(9Z)-(13S)-12,13-Epoxyoctadeca-9,11,15-trienoate] => [FA0201] FA 18:4;O [(15Z)-12-Oxophyto-10,15-dienoate] in the chloroplastMembrane. Allene oxide cyclase (EC 5.3.99.6), encoded by ATBay_0_3G34830. KEGG R03402.
- [FA0200] FA 18:3;O2 [(9Z,11E,15Z)-(13S)-Hydroperoxyoctadeca-9,11,15-trienoate] [chloroplastMembrane] => [FA0200] FA 18:4;O [(9Z)-(13S)-12,13-Epoxyoctadeca-9,11,15-trienoate] [chloroplastMembrane] + H2O, water [chloroplast]. Allene oxide synthase (EC 4.2.1.92), encoded by ATBay_0_5G41750. KEGG R07863.
- O2, oxygen [chloroplast] + [FA0101] FA 18:3(9Z,12Z,15Z) [chloroplastMembrane] => [FA0200] FA 18:3;O2 [(9Z,11E,15Z)-(13S)-Hydroperoxyoctadeca-9,11,15-trienoate] [chloroplastMembrane]. 13-lipoperoxidase (EC 1.13.11.12), encoded by ATBay_0_1G65260. KEGG R07869.
- O2, oxygen [chloroplast] + [FA0101] FA 18:3(9Z,12Z,15Z) [chloroplastMembrane] => [FA0200] FA 18:3;O2 [(9Z,11E,15Z)-(13S)-Hydroperoxyoctadeca-9,11,15-trienoate] [chloroplastMembrane]. 13-lipoperoxidase (EC 1.13.11.12), encoded by ATBay_0_3G41460. KEGG R07869.

Genes: ATBay_0_1G22280, ATBay_0_5G41750, ATBay_0_3G34810, ATBay_0_3G34820, ATBay_0_3G34830, ATBay_0_1G60530, ATBay_0_1G65260, ATBay_0_3G41460